Butanoate metabolism in Moraxella catarrhalis BC8
Subsystem of AGORA2 Moraxella catarrhalis BC8, a genome-scale metabolic model of Moraxella catarrhalis BC8, version 2.01. It holds 4 reactions and 4 genes.
Reactions are grouped by the subsystem they have in other AGORA2 strains.

- (S)-3-hydroxybutanoyl-CoA(4-) <=> (R)-3-hydroxybutanoyl-CoA(4-) in the cytoplasm. (S)-3-Hydroxybutanoyl-coa[c] 3-epimerase (EC 5.1.2.3), encoded by E9U_RS01585 or E9U_RS01585.
- crotonoyl-CoA(4-) + H+ + NADH <=> Butanoyl-CoA + NAD+ in the cytoplasm. acyl-CoA dehydrogenase (butanoyl-CoA) (EC 1.3.8.1), encoded by E9U_RS01795.
- (S,S)-2,3-Butanediol + NAD+ <=> (S)-Acetoin + H+ + NADH in the cytoplasm. (S,S)-Butane-2,3-diol:NAD+ oxidoreductase (EC 1.1.1.76), encoded by E9U_RS01005.
- H2O + NADP+ + Succinic semialdehyde <=> 2 H+ + NADPH + Succinate in the cytoplasm. succinate-semialdehyde dehydrogenase (NADP), reversible (EC 1.2.1.16), encoded by E9U_RS03825.

Genes: E9U_RS01585, E9U_RS01795, E9U_RS01005, E9U_RS03825